Sulfur metabolism in Salmonella enterica subsp. enterica serovar Typhimurium str. LT2
Subsystem of Published model iRR1083, a genome-scale metabolic model of Salmonella enterica subsp. enterica serovar Typhimurium str. LT2. It holds 2 reactions and 3 genes.
The model file names no subsystems; reactions are grouped by the subsystem or pathway that their identifiers have in BiGG, VMH, KEGG or MetaCyc, so a group may be only a fragment of its pathway.

- cyanide HCN + Thiosulfate -> H + Sulfite + Thiocyanate CNS in the cytosol. thiosulfate sulfurtransferase, encoded by glpE [STM3525].
- 4 H + 3 Nicotinamide adenine dinucleotide phosphate reduced + Sulfite -> 3 H2O + Hydrogen sulfide + 3 NADP+ in the cytosol. sulfite reductase NADPH2, encoded by cysI [STM2947] and cysJ [STM2948].

Genes: cysI, cysJ, glpE